Nostoc-punctiforme (paromita98/RECONSTRUCTION-OF-GENOME-SCALE-METABOLIC-MODEL): L-leucine degradation III
Organism: Nostoc punctiforme
21 reactions and 3 genes.

- NAD + Ethanol <-> H+ + NADH + Acetaldehyde in the cytosol. Ethanol:NAD+ oxidoreductase (EC 1.1.1.1), encoded by NC_010628_1_7714506_7713340.
- NAD + Glycerol <-> H+ + NADH + D-Glyceraldehyde in the cytosol. Glycerol:NAD+ oxidoreductase (EC 1.1.1.1), encoded by NC_010628_1_2990710_2989949 or NC_010628_1_7714506_7713340.
- 2-Oxoglutarate + L-Leucine <-> L-Glutamate + 4MOP in the cytosol. L-Leucine:2-oxoglutarate aminotransferase (EC 2.6.1.42), no gene assigned.
- 2-Oxoglutarate + L-Valine <-> L-Glutamate + 3-Methyl-2-oxobutanoate in the cytosol. L-Valine:2-oxoglutarate aminotransferase (EC 2.6.1.42), no gene assigned.
- 2-Oxoglutarate + L-Isoleucine <-> L-Glutamate + 3MOP in the cytosol. L-Isoleucine:2-oxoglutarate aminotransferase (EC 2.6.1.42), no gene assigned.
- H+ + 3MOP -> CO2 + 2-Methylbutanal in the cytosol. (3S)-3-Methyl-2-oxopentanoate carboxy-lyase (EC 4.1.1.72), encoded by NC_010628_1_2590897_2592552.
- NAD + Retinol <-> H+ + NADH + Retinal in the cytosol. Retinol:NAD+ oxidoreductase (EC 1.1.1.1), encoded by NC_010628_1_7714506_7713340.
- H+ + NADH + Propanal <-> NAD + Optal in the cytosol. Propane-1,3-diol:NAD+ 1-oxidoreductase (EC 1.1.1.1), encoded by NC_010628_1_7714506_7713340.
- NAD + 2-phenylethanol <-> H+ + NADH + alpha-Tolualdehyde in the cytosol. Phenylethylalcohol:NAD+ oxidoreductase (EC 1.1.1.1), encoded by NC_010628_1_7714506_7713340.
- NAD + Tyrosol <-> H+ + NADH + 4-Hydroxyphenylacetaldehyde in the cytosol. 4-Hydroxyphenylethanol:NAD+ oxidoreductase (EC 1.1.1.1), encoded by NC_010628_1_7714506_7713340.
- NAD + 5beta-Cholestane-3alpha,7alpha,26-triol <-> H+ + NADH + 3alpha,7alpha-Dihydroxy-5beta-cholestan-26-al in the cytosol. rxn03282 (EC 1.1.1.1), encoded by NC_010628_1_7714506_7713340.
- NAD + 3,4-Dihydroxyphenylethyleneglycol <-> H+ + NADH + 3,4-Dihydroxymandelaldehyde in the cytosol. 3,4-Dihydroxyphenylethyleneglycol:NAD+ oxidoreductase (EC 1.1.1.1), encoded by NC_010628_1_7714506_7713340.
- NAD + Isoamyl alcohol <-> H+ + NADH + 3-Methylbutanal in the cytosol. 3-Methylbutanol:NAD(P) oxidoreductase (EC 1.1.1.1), encoded by NC_010628_1_7714506_7713340.
- NAD + 1-Naphthalenemethanol <-> H+ + NADH + 1-Naphthaldehyde in the cytosol. 1-hydroxymethylnaphthalene:NAD+ oxidoreductase (EC 1.1.1.1), encoded by NC_010628_1_7714506_7713340.
- NAD + (2-Naphthyl)methanol <-> H+ + NADH + 2-Naphthaldehyde in the cytosol. (2-naphthyl)methanol:NAD+ oxidoreductase (EC 1.1.1.1), encoded by NC_010628_1_7714506_7713340.
- H+ + NADH + Chloral hydrate -> H2O + NAD + Trichloroethanol in the cytosol. Trichloroethanol:NAD+ oxidoreductase (EC 1.1.1.1), encoded by NC_010628_1_7714506_7713340.
- H+ + NADH + Aldophosphamide <-> NAD + Alcophosphamide in the cytosol. alcophosphamide:NAD+ oxidoreductase (EC 1.1.1.1), encoded by NC_010628_1_7714506_7713340.
- NAD + 2-Phenyl-1,3-propanediol monocarbamate <-> H+ + NADH + 3-Carbamoyl-2-phenylpropionaldehyde in the cytosol. 2-phenyl-1,3-propanediol monocarbamate:NAD+ oxidoreductase (EC 1.1.1.1), encoded by NC_010628_1_7714506_7713340.
- NAD + 4-Hydroxy-5-phenyltetrahydro-1,3-oxazin-2-one <-> H+ + NADH + 5-Phenyl-1,3-oxazinane-2,4-dione in the cytosol. 4-hydroxy-5-phenyltetrahydro-1,3-oxazin-2-one:NAD+ oxidoreductase (EC 1.1.1.1), encoded by NC_010628_1_7714506_7713340.
- NAD + trans-3-Chloro-2-propene-1-ol <-> H+ + NADH + 3-Chloroallyl aldehyde in the cytosol. trans-3-Chloro-2-propene-1-ol:NAD+ oxidoreductase (EC 1.1.1.1), encoded by NC_010628_1_7714506_7713340.
- NAD + cis-3-Chloro-2-propene-1-ol <-> H+ + NADH + cis-3-Chloroallyl aldehyde in the cytosol. cis-3-Chloro-2-propene-1-ol:NAD+ oxidoreductase (EC 1.1.1.1), encoded by NC_010628_1_7714506_7713340.

Genes: NC_010628_1_7714506_7713340, NC_010628_1_2990710_2989949, NC_010628_1_2590897_2592552